Biosynthesis of secondary metabolites - Brevundimonas sp. 'scallop' (part 1 of 3)
KEGG pathway bres01110
Organism: Brevundimonas sp. 'scallop' (Prokaryotes > Bacteria > Alphaproteobacteria > Brevundimonas)
Derived from the reference map by orthology, which does not show that the pathway is active here.
Class: Pathway map

Histidine biosynthesis, PRPP => histidine (module M00026, complete in this genome)
1. 5-Phospho-alpha-D-ribose 1-diphosphate <=> 1-(5-Phospho-D-ribosyl)-ATP. 1-(5-Phospho-D-ribosyl)-ATP + Diphosphate <=> ATP + 5-Phospho-alpha-D-ribose 1-diphosphate (R01071, EC 2.4.2.17). Catalysed by ATP phosphoribosyltransferase: E4341_04365.
2. 1-(5-Phospho-D-ribosyl)-ATP <=> Phosphoribosyl-AMP. 1-(5-Phospho-D-ribosyl)-ATP + H2O <=> Phosphoribosyl-AMP + Diphosphate (R04035, EC 3.6.1.31). Catalysed by phosphoribosyl-AMP cyclohydrolase / phosphoribosyl-ATP pyrophosphohydrolase: E4341_04335.
3. Phosphoribosyl-AMP <=> 5-(5-Phospho-D-ribosylaminoformimino)-1-(5-phosphoribosyl)-imidazole-4-carboxamide. Phosphoribosyl-AMP + H2O <=> 5-(5-Phospho-D-ribosylaminoformimino)-1-(5-phosphoribosyl)-imidazole-4-carboxamide (R04037, EC 3.5.4.19). Catalysed by phosphoribosyl-AMP cyclohydrolase / phosphoribosyl-ATP pyrophosphohydrolase: E4341_04335.
4. 5-(5-Phospho-D-ribosylaminoformimino)-1-(5-phosphoribosyl)-imidazole-4-carboxamide <=> N-(5'-Phospho-D-1'-ribulosylformimino)-5-amino-1-(5''-phospho-D-ribosyl)-4-imidazolecarboxamide (R04640, EC 5.3.1.16). Catalysed by phosphoribosylformimino-5-aminoimidazole carboxamide ribotide isomerase: hisA (E4341_04345).
5. N-(5'-Phospho-D-1'-ribulosylformimino)-5-amino-1-(5''-phospho-D-ribosyl)-4-imidazolecarboxamide <=> D-erythro-1-(Imidazol-4-yl)glycerol 3-phosphate. N-(5'-Phospho-D-1'-ribulosylformimino)-5-amino-1-(5''-phospho-D-ribosyl)-4-imidazolecarboxamide + L-Glutamine <=> D-erythro-1-(Imidazol-4-yl)glycerol 3-phosphate + 1-(5'-Phosphoribosyl)-5-amino-4-imidazolecarboxamide + L-Glutamate (R04558, EC 4.3.2.10). Catalysed by imidazole glycerol-phosphate synthase subunit HisF: hisF (E4341_04340); imidazole glycerol-phosphate synthase subunit HisH: hisH (E4341_04350).
6. D-erythro-1-(Imidazol-4-yl)glycerol 3-phosphate <=> 3-(Imidazol-4-yl)-2-oxopropyl phosphate. D-erythro-1-(Imidazol-4-yl)glycerol 3-phosphate <=> 3-(Imidazol-4-yl)-2-oxopropyl phosphate + H2O (R03457, EC 4.2.1.19). Catalysed by imidazoleglycerol-phosphate dehydratase / histidinol-phosphatase: hisB (E4341_04355).
7. 3-(Imidazol-4-yl)-2-oxopropyl phosphate <=> L-Histidinol phosphate. L-Histidinol phosphate + 2-Oxoglutarate <=> 3-(Imidazol-4-yl)-2-oxopropyl phosphate + L-Glutamate (R03243, EC 2.6.1.9). Catalysed by histidinol-phosphate aminotransferase: E4341_03575.
8. L-Histidinol phosphate <=> L-Histidinol. L-Histidinol phosphate + H2O <=> L-Histidinol + Orthophosphate (R03013, EC 3.1.3.15). Catalysed by imidazoleglycerol-phosphate dehydratase / histidinol-phosphatase: hisB.
9. L-Histidinol <=> L-Histidinal. L-Histidinol + NAD+ <=> L-Histidinal + NADH + H+ (R03012, EC 1.1.1.23). Catalysed by histidinol dehydrogenase: hisD (E4341_04360).
10. L-Histidinal <=> L-Histidine. L-Histidinal + H2O + NAD+ <=> L-Histidine + NADH + H+ (R01163, EC 1.1.1.23). Catalysed by histidinol dehydrogenase: hisD.

C5 isoprenoid biosynthesis, non-mevalonate pathway (module M00096, complete in this genome)
1. D-Glyceraldehyde 3-phosphate + Pyruvate <=> 1-Deoxy-D-xylulose 5-phosphate. Pyruvate + D-Glyceraldehyde 3-phosphate <=> 1-Deoxy-D-xylulose 5-phosphate + CO2 (R05636, EC 2.2.1.7). Catalysed by 1-deoxy-D-xylulose-5-phosphate synthase: E4341_05330.
2. 1-Deoxy-D-xylulose 5-phosphate <=> 2-C-Methyl-D-erythritol 4-phosphate. 2-C-Methyl-D-erythritol 4-phosphate + NADP+ <=> 1-Deoxy-D-xylulose 5-phosphate + NADPH + H+ (R05688, EC 1.1.1.267). Catalysed by 1-deoxy-D-xylulose-5-phosphate reductoisomerase: E4341_08665.
3. 2-C-Methyl-D-erythritol 4-phosphate <=> 4-(Cytidine 5'-diphospho)-2-C-methyl-D-erythritol. 2-C-Methyl-D-erythritol 4-phosphate + CTP <=> 4-(Cytidine 5'-diphospho)-2-C-methyl-D-erythritol + Diphosphate (R05633, EC 2.7.7.60). Catalysed by 2-C-methyl-D-erythritol 4-phosphate cytidylyltransferase / 2-C-methyl-D-erythritol 2,4-cyclodiphosphate synthase: E4341_09750.
4. 4-(Cytidine 5'-diphospho)-2-C-methyl-D-erythritol <=> 2-Phospho-4-(cytidine 5'-diphospho)-2-C-methyl-D-erythritol. 4-(Cytidine 5'-diphospho)-2-C-methyl-D-erythritol + ATP <=> 2-Phospho-4-(cytidine 5'-diphospho)-2-C-methyl-D-erythritol + ADP (R05634, EC 2.7.1.148). Catalysed by 4-diphosphocytidyl-2-C-methyl-D-erythritol kinase: E4341_13330.
5. 2-Phospho-4-(cytidine 5'-diphospho)-2-C-methyl-D-erythritol <=> 2-C-Methyl-D-erythritol 2,4-cyclodiphosphate. 2-Phospho-4-(cytidine 5'-diphospho)-2-C-methyl-D-erythritol <=> 2-C-Methyl-D-erythritol 2,4-cyclodiphosphate + CMP (R05637, EC 4.6.1.12). Catalysed by 2-C-methyl-D-erythritol 4-phosphate cytidylyltransferase / 2-C-methyl-D-erythritol 2,4-cyclodiphosphate synthase: E4341_09750.
6. 2-C-Methyl-D-erythritol 2,4-cyclodiphosphate <=> 1-Hydroxy-2-methyl-2-butenyl 4-diphosphate. 2-C-Methyl-D-erythritol 2,4-cyclodiphosphate + 2 Reduced ferredoxin <=> 1-Hydroxy-2-methyl-2-butenyl 4-diphosphate + H2O + 2 Oxidized ferredoxin (R08689, EC 1.17.7.1). Catalysed by (E)-4-hydroxy-3-methylbut-2-enyl-diphosphate synthase: ispG (E4341_00950). Alternatively: 1-Hydroxy-2-methyl-2-butenyl 4-diphosphate + H2O + Oxidized flavodoxin <=> 2-C-Methyl-D-erythritol 2,4-cyclodiphosphate + Reduced flavodoxin (R10859, EC 1.17.7.3). Catalysed by (E)-4-hydroxy-3-methylbut-2-enyl-diphosphate synthase: ispG.
7. 1-Hydroxy-2-methyl-2-butenyl 4-diphosphate <=> Isopentenyl diphosphate. 1-Hydroxy-2-methyl-2-butenyl 4-diphosphate + 2 Reduced ferredoxin + 2 H+ <=> Isopentenyl diphosphate + 2 Oxidized ferredoxin + H2O (R05884, EC 1.17.7.4). Catalysed by 4-hydroxy-3-methylbut-2-en-1-yl diphosphate reductase: ispH (E4341_05620).
8. Isopentenyl diphosphate <=> Dimethylallyl diphosphate (R01123, EC 5.3.3.2). Catalysed by isopentenyl-diphosphate Delta-isomerase: E4341_10170.

Shikimate pathway, phosphoenolpyruvate + erythrose-4P => chorismate (module M00022, complete in this genome)
1. Phosphoenolpyruvate + D-Erythrose 4-phosphate <=> 2-Dehydro-3-deoxy-D-arabino-heptonate 7-phosphate. Phosphoenolpyruvate + D-Erythrose 4-phosphate + H2O <=> 2-Dehydro-3-deoxy-D-arabino-heptonate 7-phosphate + Orthophosphate (R01826, EC 2.5.1.54). Catalysed by 3-deoxy-7-phosphoheptulonate synthase: E4341_07640.
2. 2-Dehydro-3-deoxy-D-arabino-heptonate 7-phosphate <=> 3-Dehydroquinate. 2-Dehydro-3-deoxy-D-arabino-heptonate 7-phosphate <=> 3-Dehydroquinate + Orthophosphate (R03083, EC 4.2.3.4). Catalysed by 3-dehydroquinate synthase: E4341_10400.
3. 3-Dehydroquinate <=> 3-Dehydroshikimate. 3-Dehydroquinate <=> 3-Dehydroshikimate + H2O (R03084, EC 4.2.1.10). Catalysed by 3-dehydroquinate dehydratase II: aroQ (E4341_07040).
4. 3-Dehydroshikimate <=> Shikimate. Shikimate + NADP+ <=> 3-Dehydroshikimate + NADPH + H+ (R02413, EC 1.1.1.25). Catalysed by shikimate dehydrogenase: E4341_01735.
5. Shikimate <=> Shikimate 3-phosphate. ATP + Shikimate <=> ADP + Shikimate 3-phosphate (R02412, EC 2.7.1.71). Catalysed by shikimate kinase: E4341_10405.
6. Shikimate 3-phosphate <=> 5-O-(1-Carboxyvinyl)-3-phosphoshikimate. Phosphoenolpyruvate + Shikimate 3-phosphate <=> Orthophosphate + 5-O-(1-Carboxyvinyl)-3-phosphoshikimate (R03460, EC 2.5.1.19). Catalysed by 3-phosphoshikimate 1-carboxyvinyltransferase: aroA (E4341_04130).
7. 5-O-(1-Carboxyvinyl)-3-phosphoshikimate <=> Chorismate. 5-O-(1-Carboxyvinyl)-3-phosphoshikimate <=> Chorismate + Orthophosphate (R01714, EC 4.2.3.5). Catalysed by chorismate synthase: aroC (E4341_06225).

Tryptophan biosynthesis, chorismate => tryptophan (module M00023, complete in this genome)
1. Chorismate <=> Anthranilate. Chorismate + Ammonia <=> Anthranilate + Pyruvate + H2O (R00985, EC 4.1.3.27). Catalysed by anthranilate synthase component I: trpE (E4341_08755); anthranilate synthase component II: E4341_08745. Alternatively: Chorismate + L-Glutamine <=> Anthranilate + Pyruvate + L-Glutamate (R00986, EC 4.1.3.27). Catalysed by anthranilate synthase component I: trpE; anthranilate synthase component II: E4341_08745.
2. Anthranilate <=> N-(5-Phospho-D-ribosyl)anthranilate. N-(5-Phospho-D-ribosyl)anthranilate + Diphosphate <=> Anthranilate + 5-Phospho-alpha-D-ribose 1-diphosphate (R01073, EC 2.4.2.18). Catalysed by anthranilate phosphoribosyltransferase: trpD (E4341_08740).
3. N-(5-Phospho-D-ribosyl)anthranilate <=> 1-(2-Carboxyphenylamino)-1-deoxy-D-ribulose 5-phosphate (R03509, EC 5.3.1.24). Catalysed by phosphoribosylanthranilate isomerase: E4341_03690.
4. 1-(2-Carboxyphenylamino)-1-deoxy-D-ribulose 5-phosphate <=> Indoleglycerol phosphate. 1-(2-Carboxyphenylamino)-1-deoxy-D-ribulose 5-phosphate <=> Indoleglycerol phosphate + CO2 + H2O (R03508, EC 4.1.1.48). Catalysed by indole-3-glycerol phosphate synthase: trpC (E4341_08735).
5. Indoleglycerol phosphate <=> L-Tryptophan. L-Serine + Indoleglycerol phosphate <=> L-Tryptophan + D-Glyceraldehyde 3-phosphate + H2O (R02722, EC 4.2.1.20). Catalysed by tryptophan synthase alpha chain: E4341_03705; tryptophan synthase beta chain: trpB (E4341_03695).

Glyoxylate cycle (module M00012, complete in this genome)
1. Acetyl-CoA + Oxaloacetate <=> Citrate. Citrate + CoA <=> Acetyl-CoA + H2O + Oxaloacetate (R00351, EC 2.3.3.1). Catalysed by citrate synthase: gltA (E4341_08715).
2. Citrate <=> cis-Aconitate. Citrate <=> cis-Aconitate + H2O (R01325, EC 4.2.1.3). Catalysed by aconitate hydratase: acnA (E4341_02645).
3. cis-Aconitate <=> Isocitrate. Isocitrate <=> cis-Aconitate + H2O (R01900, EC 4.2.1.3). Catalysed by aconitate hydratase: acnA.
4. Isocitrate <=> Glyoxylate. Isocitrate <=> Succinate + Glyoxylate (R00479, EC 4.1.3.1). Catalysed by isocitrate/methylisocitrate lyase: aceA (E4341_11735).
5. Acetyl-CoA + Glyoxylate <=> (S)-Malate. (S)-Malate + CoA <=> Acetyl-CoA + H2O + Glyoxylate (R00472, EC 2.3.3.9). Catalysed by malate synthase: E4341_00085.
6. (S)-Malate <=> Oxaloacetate. (S)-Malate + NAD+ <=> Oxaloacetate + NADH + H+ (R00342, EC 1.1.1.37). Catalysed by malate dehydrogenase: mdh (E4341_02735), E4341_08230.

Threonine biosynthesis, aspartate => homoserine => threonine (module M00018, complete in this genome)
1. L-Aspartate <=> 4-Phospho-L-aspartate. ATP + L-Aspartate <=> ADP + 4-Phospho-L-aspartate (R00480, EC 2.7.2.4). Catalysed by aspartate kinase: E4341_00935.
2. 4-Phospho-L-aspartate <=> L-Aspartate 4-semialdehyde. L-Aspartate 4-semialdehyde + Orthophosphate + NADP+ <=> 4-Phospho-L-aspartate + NADPH + H+ (R02291, EC 1.2.1.11). Catalysed by aspartate-semialdehyde dehydrogenase: E4341_02720, E4341_03065.
3. L-Aspartate 4-semialdehyde <=> L-Homoserine. L-Homoserine + NAD+ <=> L-Aspartate 4-semialdehyde + NADH + H+ (R01773, EC 1.1.1.3). Catalysed by homoserine dehydrogenase: E4341_14450. Alternatively: L-Homoserine + NADP+ <=> L-Aspartate 4-semialdehyde + NADPH + H+ (R01775, EC 1.1.1.3). Catalysed by homoserine dehydrogenase: E4341_14450.
4. L-Homoserine <=> O-Phospho-L-homoserine. ATP + L-Homoserine <=> ADP + O-Phospho-L-homoserine (R01771, EC 2.7.1.39). Catalysed by homoserine kinase type II: thrB (E4341_14445).
5. O-Phospho-L-homoserine <=> L-Threonine. O-Phospho-L-homoserine + H2O <=> L-Threonine + Orthophosphate (R01466, EC 4.2.3.1). Catalysed by threonine synthase: E4341_14435.

Lycopene biosynthesis, geranylgeranyl-PP => lycopene (module M00097, complete in this genome)
1. Geranylgeranyl diphosphate <=> Prephytoene diphosphate. 2 Geranylgeranyl diphosphate <=> Diphosphate + Prephytoene diphosphate (R02065, EC 2.5.1.32). Catalysed by 15-cis-phytoene synthase: E4341_10190, E4341_11425.
2. Prephytoene diphosphate <=> 15-cis-Phytoene. Prephytoene diphosphate <=> Diphosphate + 15-cis-Phytoene (R04218, EC 2.5.1.32). Catalysed by 15-cis-phytoene synthase: E4341_10190, E4341_11425.
3. 15-cis-Phytoene <=> 15,9'-dicis-Phytofluene. Reaction R09653. No gene is listed for this step.
4. 15,9'-dicis-Phytofluene <=> 9,15,9'-tricis-zeta-Carotene. Reaction R09654. No gene is listed for this step.
5. 9,15,9'-tricis-zeta-Carotene <=> 9,9'-dicis-zeta-Carotene. Reaction R09655. No gene is listed for this step.
6. 9,9'-dicis-zeta-Carotene <=> 7,9,9'-tricis-Neurosporene. Reaction R09656. No gene is listed for this step.
7. 7,9,9'-tricis-Neurosporene <=> 7,9,7',9'-tetracis-Lycopene. Reaction R09658. No gene is listed for this step.
8. 7,9,7',9'-tetracis-Lycopene <=> Lycopene. Reaction R07512. No gene is listed for this step.
9. From the product of step 2: 15-cis-Phytoene <=> all-trans-Phytofluene. 15-cis-Phytoene + Acceptor <=> all-trans-Phytofluene + Reduced acceptor (R09692, EC 1.3.99.28, 1.3.99.29, 1.3.99.31). Catalysed by phytoene desaturase: E4341_10195.
10. all-trans-Phytofluene <=> all-trans-zeta-Carotene. all-trans-Phytofluene + Acceptor <=> all-trans-zeta-Carotene + Reduced acceptor (R04787, EC 1.3.99.28, 1.3.99.29, 1.3.99.31). Catalysed by phytoene desaturase: E4341_10195.
11. all-trans-zeta-Carotene <=> all-trans-Neurosporene. all-trans-zeta-Carotene + Reduced acceptor + Oxygen <=> all-trans-Neurosporene + 2 H2O + Acceptor (R04798, EC 1.3.99.26, 1.3.99.28, 1.3.99.31). Catalysed by phytoene desaturase: E4341_10195.
12. all-trans-Neurosporene <=> Lycopene. all-trans-Neurosporene + Reduced acceptor + Oxygen <=> Lycopene + Acceptor + 2 H2O (R04800, EC 1.3.99.26, 1.3.99.31). Catalysed by phytoene desaturase: E4341_10195.

Leucine biosynthesis, 2-oxoisovalerate => 2-oxoisocaproate (module M00432, complete in this genome)
1. 3-Methyl-2-oxobutanoic acid + Acetyl-CoA <=> alpha-Isopropylmalate. alpha-Isopropylmalate + CoA <=> Acetyl-CoA + 3-Methyl-2-oxobutanoic acid + H2O (R01213, EC 2.3.3.13). Catalysed by 2-isopropylmalate synthase: E4341_05010.
2. alpha-Isopropylmalate <=> (2R,3S)-3-Isopropylmalate. alpha-Isopropylmalate <=> 2-Isopropylmaleate + H2O (R03968, EC 4.2.1.33). Catalysed by 3-isopropylmalate/(R)-2-methylmalate dehydratase large subunit: leuC (E4341_05015); 3-isopropylmalate/(R)-2-methylmalate dehydratase small subunit: leuD (E4341_05020). Then: (2R,3S)-3-Isopropylmalate <=> 2-Isopropylmaleate + H2O (R04001, EC 4.2.1.33). Catalysed by 3-isopropylmalate/(R)-2-methylmalate dehydratase large subunit: leuC; 3-isopropylmalate/(R)-2-methylmalate dehydratase small subunit: leuD.
3. (2R,3S)-3-Isopropylmalate => 4-Methyl-2-oxopentanoate. (2R,3S)-3-Isopropylmalate + NAD+ <=> (2S)-2-Isopropyl-3-oxosuccinate + NADH + H+ (R04426, EC 1.1.1.85). Catalysed by 3-isopropylmalate dehydrogenase: leuB (E4341_05025). Then: 4-Methyl-2-oxopentanoate + CO2 <=> (2S)-2-Isopropyl-3-oxosuccinate (R01652). Non-enzymatic.

Astaxanthin biosynthesis, beta-carotene => astaxanthin (module M01044, complete in this genome)
1. beta-Carotene <=> Echinenone. beta-Carotene + 2 Reduced acceptor + 2 Oxygen <=> Echinenone + 2 Acceptor + 3 H2O (R05345, EC 1.14.99.63). Catalysed by beta-carotene/zeaxanthin 4-ketolase: E4341_10205.
2. Echinenone <=> Canthaxanthin. Echinenone + 2 Reduced acceptor + 2 Oxygen <=> Canthaxanthin + 2 Acceptor + 3 H2O (R07563, EC 1.14.99.63). Catalysed by beta-carotene/zeaxanthin 4-ketolase: E4341_10205.
3. Canthaxanthin <=> Phoenicoxanthin. Canthaxanthin + 2 Reduced ferredoxin + H+ + Oxygen <=> Phoenicoxanthin + 2 Oxidized ferredoxin + H2O (R07568, EC 1.14.15.24). Catalysed by beta-carotene 3-hydroxylase: E4341_10165.
4. Phoenicoxanthin <=> Astaxanthin. Phoenicoxanthin + 2 Reduced ferredoxin + H+ + Oxygen <=> Astaxanthin + 2 Oxidized ferredoxin + H2O (R07572, EC 1.14.15.24). Catalysed by beta-carotene 3-hydroxylase: E4341_10165.

Zeaxanthin biosynthesis, lycopene => beta-carotene => zeaxanthin (module M01045, complete in this genome)
1. Lycopene <=> gamma-Carotene (R05341, EC 5.5.1.19). Catalysed by lycopene beta-cyclase: crtY (E4341_10200).
2. gamma-Carotene <=> beta-Carotene (R03824, EC 5.5.1.19). Catalysed by lycopene beta-cyclase: crtY.
3. beta-Carotene <=> beta-Cryptoxanthin. beta-Carotene + 2 Reduced ferredoxin + H+ + Oxygen <=> beta-Cryptoxanthin + 2 Oxidized ferredoxin + H2O (R07558, EC 1.14.15.24). Catalysed by beta-carotene 3-hydroxylase: E4341_10165.
4. beta-Cryptoxanthin <=> Zeaxanthin. beta-Cryptoxanthin + 2 Reduced ferredoxin + H+ + Oxygen <=> Zeaxanthin + 2 Oxidized ferredoxin + H2O (R07559, EC 1.14.15.24). Catalysed by beta-carotene 3-hydroxylase: E4341_10165.

C10-C20 isoprenoid biosynthesis, bacteria (module M00364, complete in this genome)
1. Dimethylallyl diphosphate + Isopentenyl diphosphate <=> Geranyl diphosphate. Dimethylallyl diphosphate + Isopentenyl diphosphate <=> Diphosphate + Geranyl diphosphate (R01658, EC 2.5.1.1). Catalysed by farnesyl diphosphate synthase: E4341_05325; geranylgeranyl diphosphate synthase, type II: E4341_10175.
2. Geranyl diphosphate + Isopentenyl diphosphate <=> trans,trans-Farnesyl diphosphate. Geranyl diphosphate + Isopentenyl diphosphate <=> Diphosphate + trans,trans-Farnesyl diphosphate (R02003, EC 2.5.1.10). Catalysed by farnesyl diphosphate synthase: E4341_05325; geranylgeranyl diphosphate synthase, type II: E4341_10175.
3. trans,trans-Farnesyl diphosphate + Isopentenyl diphosphate <=> Geranylgeranyl diphosphate. trans,trans-Farnesyl diphosphate + Isopentenyl diphosphate <=> Diphosphate + Geranylgeranyl diphosphate (R02061, EC 2.5.1.29). Catalysed by geranylgeranyl diphosphate synthase, type II: E4341_10175.

Cysteine biosynthesis, serine => cysteine (module M00021, complete in this genome)
1. L-Serine <=> O-Acetyl-L-serine. L-Serine + Acetyl-CoA <=> O-Acetyl-L-serine + CoA (R00586, EC 2.3.1.30). Catalysed by serine O-acetyltransferase: cysE (E4341_06755).
2. O-Acetyl-L-serine + Hydrogen sulfide <=> L-Cysteine. O-Acetyl-L-serine + Hydrogen sulfide <=> L-Cysteine + Acetate (R00897, EC 2.5.1.47). Catalysed by cysteine synthase: cysK (E4341_04790), E4341_05365.

Valine/isoleucine biosynthesis, pyruvate => valine / 2-oxobutanoate => isoleucine (module M00019, partly present)
1. Pyruvate <=> (S)-2-Acetolactate. (S)-2-Acetolactate + CO2 <=> 2 Pyruvate (R00226, EC 2.2.1.6). Catalysed by acetolactate synthase I/II/III large subunit: E4341_05000.
2. (S)-2-Acetolactate <=> 3-Hydroxy-3-methyl-2-oxobutanoic acid (R05071, EC 1.1.1.86). Catalysed by ketol-acid reductoisomerase: ilvC (E4341_04995), ilvC (E4341_09475).
3. 3-Hydroxy-3-methyl-2-oxobutanoic acid <=> (R)-2,3-Dihydroxy-3-methylbutanoate. (R)-2,3-Dihydroxy-3-methylbutanoate + NADP+ <=> 3-Hydroxy-3-methyl-2-oxobutanoic acid + NADPH + H+ (R04440, EC 1.1.1.86). Catalysed by ketol-acid reductoisomerase: ilvC.
  Alternative to steps 2-3: (S)-2-Acetolactate => (R)-2,3-Dihydroxy-3-methylbutanoate. (R)-2,3-Dihydroxy-3-methylbutanoate + NADP+ <=> (S)-2-Acetolactate + NADPH + H+ (R04439, EC 1.1.1.86). Catalysed by ketol-acid reductoisomerase: ilvC.
4. (R)-2,3-Dihydroxy-3-methylbutanoate <=> 3-Methyl-2-oxobutanoic acid. (R)-2,3-Dihydroxy-3-methylbutanoate <=> 3-Methyl-2-oxobutanoic acid + H2O (R04441, EC 4.2.1.9). Catalysed by dihydroxy-acid dehydratase: E4341_04990.
5. 3-Methyl-2-oxobutanoic acid <=> L-Valine. L-Valine + 2-Oxoglutarate <=> 3-Methyl-2-oxobutanoic acid + L-Glutamate (R01214, EC 2.6.1.42). Catalysed by branched-chain amino acid aminotransferase: E4341_05200.
6. New starting compound: 2-Oxobutanoate <=> (S)-2-Aceto-2-hydroxybutanoate. Pyruvate + 2-Oxobutanoate <=> (S)-2-Aceto-2-hydroxybutanoate + CO2 (R08648, EC 2.2.1.6). Catalysed by acetolactate synthase I/II/III large subunit: E4341_05000.
7. (S)-2-Aceto-2-hydroxybutanoate <=> (R)-3-Hydroxy-3-methyl-2-oxopentanoate (R05069, EC 1.1.1.86). Catalysed by ketol-acid reductoisomerase: ilvC.
8. (R)-3-Hydroxy-3-methyl-2-oxopentanoate <=> (R)-2,3-Dihydroxy-3-methylpentanoate. (R)-2,3-Dihydroxy-3-methylpentanoate + NADP+ <=> (R)-3-Hydroxy-3-methyl-2-oxopentanoate + NADPH + H+ (R05068, EC 1.1.1.86). Catalysed by ketol-acid reductoisomerase: ilvC.
9. (R)-2,3-Dihydroxy-3-methylpentanoate <=> (S)-3-Methyl-2-oxopentanoic acid. (R)-2,3-Dihydroxy-3-methylpentanoate <=> (S)-3-Methyl-2-oxopentanoic acid + H2O (R05070, EC 4.2.1.9). Catalysed by dihydroxy-acid dehydratase: E4341_04990.
10. (S)-3-Methyl-2-oxopentanoic acid <=> L-Isoleucine. L-Isoleucine + 2-Oxoglutarate <=> (S)-3-Methyl-2-oxopentanoic acid + L-Glutamate (R02199, EC 2.6.1.42). Catalysed by branched-chain amino acid aminotransferase: E4341_05200.

Riboflavin biosynthesis, plants and bacteria, GTP => riboflavin/FMN/FAD (module M00125, partly present)
1. GTP <=> 2,5-Diamino-6-(5-phospho-D-ribosylamino)pyrimidin-4(3H)-one. GTP + 4 H2O <=> Formate + 2,5-Diamino-6-(5-phospho-D-ribosylamino)pyrimidin-4(3H)-one + 2 Orthophosphate (R00425, EC 3.5.4.25). Catalysed by 3,4-dihydroxy 2-butanone 4-phosphate synthase / GTP cyclohydrolase II: ribB (E4341_08895).
2. 2,5-Diamino-6-(5-phospho-D-ribosylamino)pyrimidin-4(3H)-one <=> 5-Amino-6-(5'-phosphoribosylamino)uracil. 2,5-Diamino-6-(5-phospho-D-ribosylamino)pyrimidin-4(3H)-one + H2O <=> 5-Amino-6-(5'-phosphoribosylamino)uracil + Ammonia (R03459, EC 3.5.4.26). Catalysed by diaminohydroxyphosphoribosylaminopyrimidine deaminase / 5-amino-6-(5-phosphoribosylamino)uracil reductase: E4341_08885, E4341_15220.
3. 5-Amino-6-(5'-phosphoribosylamino)uracil <=> 5-Amino-6-(5'-phospho-D-ribitylamino)uracil. 5-Amino-6-(5'-phospho-D-ribitylamino)uracil + NADP+ <=> 5-Amino-6-(5'-phosphoribosylamino)uracil + NADPH + H+ (R03458, EC 1.1.1.193). Catalysed by diaminohydroxyphosphoribosylaminopyrimidine deaminase / 5-amino-6-(5-phosphoribosylamino)uracil reductase: E4341_08885, E4341_15220.
4. 5-Amino-6-(5'-phospho-D-ribitylamino)uracil <=> 5-Amino-6-(1-D-ribitylamino)uracil. Reaction R07280. No gene is listed for this step.
5. New starting compound: D-Ribulose 5-phosphate <=> L-3,4-Dihydroxybutan-2-one 4-phosphate. D-Ribulose 5-phosphate <=> L-3,4-Dihydroxybutan-2-one 4-phosphate + Formate (R07281, EC 4.1.99.12). Catalysed by 3,4-dihydroxy 2-butanone 4-phosphate synthase / GTP cyclohydrolase II: ribB.
6. 5-Amino-6-(1-D-ribitylamino)uracil + L-3,4-Dihydroxybutan-2-one 4-phosphate <=> 6,7-Dimethyl-8-(D-ribityl)lumazine. 5-Amino-6-(1-D-ribitylamino)uracil + L-3,4-Dihydroxybutan-2-one 4-phosphate <=> 6,7-Dimethyl-8-(D-ribityl)lumazine + 2 H2O + Orthophosphate (R04457, EC 2.5.1.78). Catalysed by 6,7-dimethyl-8-ribityllumazine synthase: E4341_08900.
7. 6,7-Dimethyl-8-(D-ribityl)lumazine <=> Riboflavin. 2 6,7-Dimethyl-8-(D-ribityl)lumazine <=> Riboflavin + 5-Amino-6-(1-D-ribitylamino)uracil (R00066, EC 2.5.1.9). Catalysed by riboflavin synthase: E4341_08890.
8. Riboflavin <=> FMN. ATP + Riboflavin <=> ADP + FMN (R00549, EC 2.7.1.26). Catalysed by riboflavin kinase / FMN adenylyltransferase: E4341_12585.
9. FMN <=> FAD. ATP + FMN <=> Diphosphate + FAD (R00161, EC 2.7.7.2). Catalysed by riboflavin kinase / FMN adenylyltransferase: E4341_12585.

Heme biosynthesis, plants and bacteria, glutamate => heme (module M00121, partly present)
1. L-Glutamate <=> L-Glutamyl-tRNA(Glu). tRNA(Glu) + L-Glutamate + ATP <=> L-Glutamyl-tRNA(Glu) + Diphosphate + AMP (R05578, EC 6.1.1.17). Catalysed by glutamyl-tRNA synthetase: E4341_06485, E4341_08720.
2. L-Glutamyl-tRNA(Glu) <=> (S)-4-Amino-5-oxopentanoate. Reaction R04109. No gene is listed for this step.
3. (S)-4-Amino-5-oxopentanoate <=> 5-Aminolevulinate. Reaction R02272. No gene is listed for this step.
4. 5-Aminolevulinate <=> Porphobilinogen. 2 5-Aminolevulinate <=> Porphobilinogen + 2 H2O (R00036, EC 4.2.1.24). Catalysed by porphobilinogen synthase: hemB (E4341_08850).
5. Porphobilinogen <=> Hydroxymethylbilane. 4 Porphobilinogen + H2O <=> Hydroxymethylbilane + 4 Ammonia (R00084, EC 2.5.1.61). Catalysed by hydroxymethylbilane synthase: hemC (E4341_15170).
6. Hydroxymethylbilane <=> Uroporphyrinogen III. Hydroxymethylbilane <=> Uroporphyrinogen III + H2O (R03165, EC 4.2.1.75). Catalysed by uroporphyrinogen-III synthase: E4341_15175.
7. Uroporphyrinogen III <=> Coproporphyrinogen III. Uroporphyrinogen III <=> Coproporphyrinogen III + 4 CO2 (R03197, EC 4.1.1.37). Catalysed by uroporphyrinogen decarboxylase: E4341_01720.
8. Coproporphyrinogen III <=> Protoporphyrinogen IX. Coproporphyrinogen III + Oxygen <=> Protoporphyrinogen IX + 2 CO2 + 2 H2O (R03220, EC 1.3.3.3). Catalysed by coproporphyrinogen III oxidase: hemF (E4341_11785). Alternatively: Coproporphyrinogen III + 2 S-Adenosyl-L-methionine <=> Protoporphyrinogen IX + 2 CO2 + 2 L-Methionine + 2 5'-Deoxyadenosine (R06895, EC 1.3.98.3). Catalysed by oxygen-independent coproporphyrinogen III oxidase: hemN (E4341_12145).
9. Protoporphyrinogen IX => Protoporphyrin. Protoporphyrinogen IX + 3 Acceptor <=> Protoporphyrin + 3 Reduced acceptor (R12605, EC 1.3.99.-). Catalysed by protoporphyrinogen IX oxidase: E4341_01710.
10. Protoporphyrin <=> Heme. Protoporphyrin + Fe2+ <=> Heme + 2 H+ (R00310, EC 4.98.1.1). Catalysed by protoporphyrin/coproporphyrin ferrochelatase: hemH (E4341_01715).

Lysine biosynthesis, DAP aminotransferase pathway, aspartate => lysine (module M00527, partly present)
1. L-Aspartate <=> 4-Phospho-L-aspartate. Reaction R00480 (E4341_00935), as in step 1 of module M00018.
2. 4-Phospho-L-aspartate <=> L-Aspartate 4-semialdehyde. Reaction R02291 (E4341_02720, E4341_03065), as in step 2 of module M00018.
3. L-Aspartate 4-semialdehyde <=> (2S,4S)-4-Hydroxy-2,3,4,5-tetrahydrodipicolinate. L-Aspartate 4-semialdehyde + Pyruvate <=> (2S,4S)-4-Hydroxy-2,3,4,5-tetrahydrodipicolinate + H2O (R10147, EC 4.3.3.7). Catalysed by 4-hydroxy-tetrahydrodipicolinate synthase: E4341_09305.
